Microbial metabolism in diverse environments - Xenorhabdus stockiae (part 1 of 2)
KEGG pathway xsk01120
Organism: Xenorhabdus stockiae (Prokaryotes > Bacteria > Enterobacteria > Xenorhabdus)
Projected from a reference pathway through KEGG orthologs, so not all of it need apply to this organism.
Only part of this genome's gene assignments is listed here.
Class: Pathway map

## Pentose phosphate pathway, oxidative phase, glucose-6P => ribulose-5P (module M00006, complete in this genome)
1. beta-D-Glucose 6-phosphate <=> D-Glucono-1,5-lactone 6-phosphate. beta-D-Glucose 6-phosphate + NADP+ <=> D-Glucono-1,5-lactone 6-phosphate + NADPH + H+ (R02736, EC 1.1.1.363, 1.1.1.49). Catalysed by glucose-6-phosphate 1-dehydrogenase: zwf (AB0856_001878). Alternatively: beta-D-Glucose 6-phosphate + NAD+ <=> D-Glucono-1,5-lactone 6-phosphate + NADH + H+ (R10907, EC 1.1.1.363). Catalysed by glucose-6-phosphate 1-dehydrogenase: zwf.
2. D-Glucono-1,5-lactone 6-phosphate <=> 6-Phospho-D-gluconate. D-Glucono-1,5-lactone 6-phosphate + H2O <=> 6-Phospho-D-gluconate (R02035, EC 3.1.1.31). Catalysed by 6-phosphogluconolactonase: pgl (AB0856_002832).
3. 6-Phospho-D-gluconate <=> D-Ribulose 5-phosphate. 6-Phospho-D-gluconate + NADP+ <=> D-Ribulose 5-phosphate + CO2 + NADPH + H+ (R01528, EC 1.1.1.44). Catalysed by 6-phosphogluconate dehydrogenase: gndA (AB0856_002753). Alternatively: 6-Phospho-D-gluconate + NAD+ <=> D-Ribulose 5-phosphate + CO2 + NADH + H+ (R10221, EC 1.1.1.343). Catalysed by 6-phosphogluconate dehydrogenase: gndA.

## Pentose phosphate pathway, non-oxidative phase, fructose-6P => ribose-5P (module M00007, complete in this genome)
1. D-Fructose 6-phosphate + D-Glyceraldehyde 3-phosphate <=> D-Erythrose 4-phosphate + D-Xylulose 5-phosphate (R01067, EC 2.2.1.1). Catalysed by transketolase: tkt (AB0856_000926).
2. D-Erythrose 4-phosphate + D-Fructose 6-phosphate <=> Sedoheptulose 7-phosphate + D-Glyceraldehyde 3-phosphate. Sedoheptulose 7-phosphate + D-Glyceraldehyde 3-phosphate <=> D-Erythrose 4-phosphate + D-Fructose 6-phosphate (R08575, EC 2.2.1.2). Catalysed by transaldolase: tal (AB0856_000659).
3. Sedoheptulose 7-phosphate + D-Glyceraldehyde 3-phosphate <=> D-Ribose 5-phosphate + D-Xylulose 5-phosphate (R01641, EC 2.2.1.1). Catalysed by transketolase: tkt.
4. D-Xylulose 5-phosphate <=> D-Ribulose 5-phosphate. Reaction R01529.
5. D-Ribulose 5-phosphate <=> D-Ribose 5-phosphate. D-Ribose 5-phosphate <=> D-Ribulose 5-phosphate (R01056, EC 5.3.1.6). Catalysed by ribose 5-phosphate isomerase A: rpiA (AB0856_001005).

## Entner-Doudoroff pathway, glucose-6P => glyceraldehyde-3P + pyruvate (module M00008, complete in this genome)
1. beta-D-Glucose 6-phosphate <=> D-Glucono-1,5-lactone 6-phosphate. Reaction R02736 (zwf), as in step 1 of module M00006.
2. D-Glucono-1,5-lactone 6-phosphate <=> 6-Phospho-D-gluconate. Reaction R02035 (pgl), as in step 2 of module M00006.
3. 6-Phospho-D-gluconate <=> 2-Dehydro-3-deoxy-6-phospho-D-gluconate. 6-Phospho-D-gluconate <=> 2-Dehydro-3-deoxy-6-phospho-D-gluconate + H2O (R02036, EC 4.2.1.12). Catalysed by phosphogluconate dehydratase: edd (AB0856_000788).
4. 2-Dehydro-3-deoxy-6-phospho-D-gluconate <=> D-Glyceraldehyde 3-phosphate + Pyruvate (R05605, EC 4.1.2.14). Catalysed by 2-dehydro-3-deoxyphosphogluconate aldolase / (4S)-4-hydroxy-2-oxoglutarate aldolase: AB0856_000787.

## Assimilatory sulfate reduction, sulfate => H2S (module M00176, complete in this genome)
1. Sulfate <=> Adenylyl sulfate. ATP + Sulfate <=> Diphosphate + Adenylyl sulfate (R00529, EC 2.7.7.4). Catalysed by sulfate adenylyltransferase subunit 1: cysN (AB0856_003417); sulfate adenylyltransferase subunit 2: cysD (AB0856_003418).
2. Adenylyl sulfate <=> 3'-Phosphoadenylyl sulfate. ATP + Adenylyl sulfate <=> ADP + 3'-Phosphoadenylyl sulfate (R00509, EC 2.7.1.25). Catalysed by adenylylsulfate kinase: cysC (AB0856_003416).
3. 3'-Phosphoadenylyl sulfate <=> Sulfite. Thioredoxin + 3'-Phosphoadenylyl sulfate <=> Thioredoxin disulfide + Sulfite + Adenosine 3',5'-bisphosphate (R02021, EC 1.8.4.8). Catalysed by phosphoadenosine phosphosulfate reductase: cysH (AB0856_003422).
4. Sulfite <=> Hydrogen sulfide. Hydrogen sulfide + 3 NADP+ + 3 H2O <=> Sulfite + 3 NADPH + 3 H+ (R00858, EC 1.8.1.2). Catalysed by sulfite reductase (NADPH) flavoprotein alpha-component: cysJ (AB0856_003424); sulfite reductase (NADPH) hemoprotein beta-component: cysI (AB0856_003423).

## Phosphate acetyltransferase-acetate kinase pathway, acetyl-CoA => acetate (module M00579, complete in this genome)
1. Acetyl-CoA <=> Acetyl phosphate. Acetyl-CoA + Orthophosphate <=> CoA + Acetyl phosphate (R00230, EC 2.3.1.8). Catalysed by phosphate acetyltransferase: pta (AB0856_001346).
2. Acetyl phosphate <=> Acetate. ATP + Acetate <=> ADP + Acetyl phosphate (R00315, EC 2.7.2.1). Catalysed by acetate kinase: ackA (AB0856_001347).

## CAM (Crassulacean acid metabolism), dark (module M00168, complete in this genome)
1. Phosphoenolpyruvate + CO2 <=> Oxaloacetate. Orthophosphate + Oxaloacetate <=> H2O + Phosphoenolpyruvate + CO2 (R00345, EC 4.1.1.31). Catalysed by phosphoenolpyruvate carboxylase: ppc (AB0856_003858).
2. Oxaloacetate <=> (S)-Malate. (S)-Malate + NAD+ <=> Oxaloacetate + NADH + H+ (R00342, EC 1.1.1.37). Catalysed by malate dehydrogenase: mdh (AB0856_003668).

## Pentose phosphate pathway (Pentose phosphate cycle) (module M00004, partly present)
1. beta-D-Glucose 6-phosphate <=> D-Glucono-1,5-lactone 6-phosphate. Reaction R02736 (zwf), as in step 1 of module M00006. Alternatively: Reaction R10907 (zwf), as in step 1 of module M00006.
2. D-Glucono-1,5-lactone 6-phosphate <=> 6-Phospho-D-gluconate. Reaction R02035 (pgl), as in step 2 of module M00006.
3. 6-Phospho-D-gluconate <=> D-Ribulose 5-phosphate. Reaction R01528 (gndA), as in step 3 of module M00006. Alternatively: Reaction R10221 (gndA), as in step 3 of module M00006.
4. D-Ribulose 5-phosphate <=> D-Xylulose 5-phosphate. Reaction R01529.
5. From the product of step 3: D-Ribulose 5-phosphate <=> D-Ribose 5-phosphate. Reaction R01056 (rpiA), as in step 5 of module M00007.
6. D-Ribose 5-phosphate + D-Xylulose 5-phosphate <=> Sedoheptulose 7-phosphate + D-Glyceraldehyde 3-phosphate. Reaction R01641 (tkt), as in step 3 of module M00007.
7. Sedoheptulose 7-phosphate + D-Glyceraldehyde 3-phosphate <=> D-Erythrose 4-phosphate + D-Fructose 6-phosphate. Reaction R08575 (tal), as in step 2 of module M00007.
8. D-Erythrose 4-phosphate + D-Xylulose 5-phosphate <=> D-Fructose 6-phosphate + D-Glyceraldehyde 3-phosphate. Reaction R01067 (tkt), as in step 1 of module M00007.
9. D-Fructose 6-phosphate <=> alpha-D-Glucose 6-phosphate. alpha-D-Glucose 6-phosphate <=> D-Fructose 6-phosphate (R13199, EC 5.3.1.9). Catalysed by glucose-6-phosphate isomerase: pgi (AB0856_000791).
10. alpha-D-Glucose 6-phosphate <=> beta-D-Glucose 6-phosphate (R02739, EC 5.3.1.9). Catalysed by glucose-6-phosphate isomerase: pgi.

## Reductive pentose phosphate cycle (Calvin cycle) (module M00165, partly present)
1. CO2 + D-Ribulose 1,5-bisphosphate <=> 3-Phospho-D-glycerate. Reaction R00024.
2. 3-Phospho-D-glycerate <=> 3-Phospho-D-glyceroyl phosphate. ATP + 3-Phospho-D-glycerate <=> ADP + 3-Phospho-D-glyceroyl phosphate (R01512, EC 2.7.2.3). Catalysed by phosphoglycerate kinase: pgk (AB0856_000928).
3. 3-Phospho-D-glyceroyl phosphate <=> D-Glyceraldehyde 3-phosphate. D-Glyceraldehyde 3-phosphate + Orthophosphate + NAD+ <=> 3-Phospho-D-glyceroyl phosphate + NADH + H+ (R01061, EC 1.2.1.12). Catalysed by glyceraldehyde 3-phosphate dehydrogenase (phosphorylating): gap (AB0856_000981), gapA (AB0856_002226).
4. D-Glyceraldehyde 3-phosphate <=> Glycerone phosphate (R01015, EC 5.3.1.1). Catalysed by triosephosphate isomerase (TIM): tpiA (AB0856_003877).
5. D-Glyceraldehyde 3-phosphate + Glycerone phosphate <=> D-Fructose 1,6-bisphosphate. D-Fructose 1,6-bisphosphate <=> Glycerone phosphate + D-Glyceraldehyde 3-phosphate (R01068, EC 4.1.2.13). Catalysed by fructose-bisphosphate aldolase, class II: fbaA (AB0856_000929); fructose-bisphosphate aldolase, class I: fbaB (AB0856_002516).
6. D-Fructose 1,6-bisphosphate <=> D-Fructose 6-phosphate. D-Fructose 1,6-bisphosphate + H2O <=> D-Fructose 6-phosphate + Orthophosphate (R00762, EC 3.1.3.11). Catalysed by fructose-1,6-bisphosphatase I: fbp (AB0856_003671).
7. D-Fructose 6-phosphate + D-Glyceraldehyde 3-phosphate <=> D-Erythrose 4-phosphate + D-Xylulose 5-phosphate. Reaction R01067 (tkt), as in step 1 of module M00007.
8. D-Erythrose 4-phosphate + Glycerone phosphate <=> Sedoheptulose 1,7-bisphosphate. Sedoheptulose 1,7-bisphosphate <=> Glycerone phosphate + D-Erythrose 4-phosphate (R01829, EC 4.1.2.13). Catalysed by fructose-bisphosphate aldolase, class II: fbaA; fructose-bisphosphate aldolase, class I: fbaB.
9. From the product of step 7: D-Erythrose 4-phosphate + D-Fructose 6-phosphate <=> Sedoheptulose 7-phosphate + D-Glyceraldehyde 3-phosphate. Reaction R08575 (tal), as in step 2 of module M00007.
10. From the product of step 8: Sedoheptulose 1,7-bisphosphate <=> Sedoheptulose 7-phosphate. Reaction R01845.
11. Sedoheptulose 7-phosphate + D-Glyceraldehyde 3-phosphate <=> D-Ribose 5-phosphate + D-Xylulose 5-phosphate. Reaction R01641 (tkt), as in step 3 of module M00007.
12. D-Ribose 5-phosphate <=> D-Ribulose 5-phosphate. Reaction R01056 (rpiA), as in step 5 of module M00007.
13. From the product of step 11: D-Xylulose 5-phosphate <=> D-Ribulose 5-phosphate. Reaction R01529.
14. D-Ribulose 5-phosphate <=> D-Ribulose 1,5-bisphosphate. Reaction R01523.

## Reductive citrate cycle (Arnon-Buchanan cycle) (module M00173, partly present)
1. Acetyl-CoA <=> Pyruvate. Reaction R01196 or R10866.
2. Pyruvate <=> Phosphoenolpyruvate. Reaction R00199 or R00206.
3. Phosphoenolpyruvate <=> Oxaloacetate. Reaction R00345 (ppc), as in step 1 of module M00168.
4. Oxaloacetate <=> (S)-Malate. Reaction R00342 (mdh), as in step 2 of module M00168.
5. (S)-Malate <=> Fumarate. (S)-Malate <=> Fumarate + H2O (R01082, EC 4.2.1.2). Catalysed by fumarate hydratase, class II: fumC (AB0856_002116).
6. Fumarate <=> Succinate. Quinone + Succinate <=> Hydroquinone + Fumarate (R02164, EC 1.3.5.1). Catalysed by succinate dehydrogenase flavoprotein subunit: sdhA (AB0856_002865); succinate dehydrogenase membrane anchor subunit: sdhD (AB0856_002866); succinate dehydrogenase flavoprotein subunit: frdA (AB0856_000412); succinate dehydrogenase iron-sulfur subunit: AB0856_000411; succinate dehydrogenase subunit C: frdC (AB0856_000410); succinate dehydrogenase subunit D: frdD (AB0856_000409).
7. Succinate <=> Succinyl-CoA. ATP + Succinate + CoA <=> ADP + Orthophosphate + Succinyl-CoA (R00405, EC 6.2.1.5). Catalysed by succinyl-CoA synthetase alpha subunit: sucD (AB0856_002860); succinyl-CoA synthetase beta subunit: sucC (AB0856_002861).
8. Succinyl-CoA <=> 2-Oxoglutarate. Reaction R01197.
9. 2-Oxoglutarate <=> Isocitrate. Isocitrate + NADP+ <=> 2-Oxoglutarate + CO2 + NADPH + H+ (R00267, EC 1.1.1.42). Catalysed by isocitrate dehydrogenase: icd (AB0856_002555).
10. Isocitrate <=> cis-Aconitate. Isocitrate <=> cis-Aconitate + H2O (R01900, EC 4.2.1.3). Catalysed by aconitate hydratase 2 / 2-methylisocitrate dehydratase: acnB (AB0856_000998).
11. cis-Aconitate <=> Citrate. Citrate <=> cis-Aconitate + H2O (R01325, EC 4.2.1.3). Catalysed by aconitate hydratase 2 / 2-methylisocitrate dehydratase: acnB.
12. Citrate <=> (3S)-Citryl-CoA. Reaction R01322.
13. (3S)-Citryl-CoA <=> Oxaloacetate + Acetyl-CoA. Reaction R00354.

## Phenylacetate degradation, phenylaxetate => acetyl-CoA/succinyl-CoA (module M00878, partly present)
1. Phenylacetic acid <=> Phenylacetyl-CoA. ATP + Phenylacetic acid + CoA <=> AMP + Diphosphate + Phenylacetyl-CoA (R02539, EC 6.2.1.30). Catalysed by phenylacetate-CoA ligase: paaF (AB0856_000133).
2. Phenylacetyl-CoA <=> 2-(1,2-Epoxy-1,2-dihydrophenyl)acetyl-CoA. Phenylacetyl-CoA + Oxygen + NADPH + H+ <=> 2-(1,2-Epoxy-1,2-dihydrophenyl)acetyl-CoA + H2O + NADP+ (R09838, EC 1.14.13.149). Catalysed by ring-1,2-phenylacetyl-CoA epoxidase subunit PaaA: paaA (AB0856_000143); ring-1,2-phenylacetyl-CoA epoxidase subunit PaaB: paaB (AB0856_000142); ring-1,2-phenylacetyl-CoA epoxidase subunit PaaC: paaC (AB0856_000141); ring-1,2-phenylacetyl-CoA epoxidase subunit PaaD: paaJ (AB0856_000140); ring-1,2-phenylacetyl-CoA epoxidase subunit PaaE: paaK (AB0856_000139).
3. 2-(1,2-Epoxy-1,2-dihydrophenyl)acetyl-CoA <=> 2-Oxepin-2(3H)-ylideneacetyl-CoA (R09837, EC 5.3.3.18). Catalysed by 2-(1,2-epoxy-1,2-dihydrophenyl)acetyl-CoA isomerase: paaG (AB0856_000137).
4. 2-Oxepin-2(3H)-ylideneacetyl-CoA <=> 3-Oxo-5,6-dehydrosuberyl-CoA semialdehyde. Reaction R09836.
5. 3-Oxo-5,6-dehydrosuberyl-CoA semialdehyde <=> 3-Oxo-5,6-dehydrosuberyl-CoA. Reaction R09820.
6. 3-Oxo-5,6-dehydrosuberyl-CoA <=> 5-Carboxy-2-pentenoyl-CoA. 3-Oxo-5,6-dehydrosuberyl-CoA + CoA <=> 5-Carboxy-2-pentenoyl-CoA + Acetyl-CoA (R09839, EC 2.3.1.223). Catalysed by 3-oxo-5,6-didehydrosuberyl-CoA/3-oxoadipyl-CoA thiolase: pcaF (AB0856_000134); 2-(1,2-epoxy-1,2-dihydrophenyl)acetyl-CoA isomerase: paaG.
7. 5-Carboxy-2-pentenoyl-CoA <=> (3S)-3-Hydroxyadipyl-CoA. 5-Carboxy-2-pentenoyl-CoA + H2O <=> (3S)-3-Hydroxyadipyl-CoA (R06942, EC 4.2.1.17). Catalysed by 3-hydroxyacyl-CoA dehydrogenase / enoyl-CoA hydratase / 3-hydroxybutyryl-CoA epimerase: fadJ (AB0856_001278); 3-hydroxyacyl-CoA dehydrogenase / enoyl-CoA hydratase / 3-hydroxybutyryl-CoA epimerase / enoyl-CoA isomerase: fadB (AB0856_000773).
8. (3S)-3-Hydroxyadipyl-CoA <=> 3-Oxoadipyl-CoA. (3S)-3-Hydroxyadipyl-CoA + NAD+ <=> 3-Oxoadipyl-CoA + NADH + H+ (R06941, EC 1.1.1.35). Catalysed by 3-hydroxyacyl-CoA dehydrogenase / enoyl-CoA hydratase / 3-hydroxybutyryl-CoA epimerase: fadJ; 3-hydroxyacyl-CoA dehydrogenase / enoyl-CoA hydratase / 3-hydroxybutyryl-CoA epimerase / enoyl-CoA isomerase: fadB.
9. 3-Oxoadipyl-CoA <=> Succinyl-CoA. Succinyl-CoA + Acetyl-CoA <=> CoA + 3-Oxoadipyl-CoA (R00829, EC 2.3.1.16, 2.3.1.174). Catalysed by acetyl-CoA acyltransferase: fadA (AB0856_000772), fadI (AB0856_001277); 3-oxo-5,6-didehydrosuberyl-CoA/3-oxoadipyl-CoA thiolase: pcaF; 3-oxoadipyl-CoA thiolase: pcaF (AB0856_000576).

## Further reactions
* Acetyl-CoA <=> Malonyl-CoA. ATP + Acetyl-CoA + HCO3- <=> ADP + Orthophosphate + Malonyl-CoA (R00742, EC 6.4.1.2). Catalysed by acetyl-CoA carboxylase, biotin carboxylase subunit: accC (AB0856_000449); acetyl-CoA carboxylase carboxyl transferase subunit beta: accD (AB0856_001305); acetyl-CoA carboxylase biotin carboxyl carrier protein: accB (AB0856_000450).
* 3-Hydroxypropionyl-CoA <=> Propenoyl-CoA. 3-Hydroxypropionyl-CoA <=> Propenoyl-CoA + H2O (R03045, EC 4.2.1.17). Catalysed by 3-hydroxyacyl-CoA dehydrogenase / enoyl-CoA hydratase / 3-hydroxybutyryl-CoA epimerase: fadJ; 3-hydroxyacyl-CoA dehydrogenase / enoyl-CoA hydratase / 3-hydroxybutyryl-CoA epimerase / enoyl-CoA isomerase: fadB.
* Crotonoyl-CoA <=> (S)-3-Hydroxybutanoyl-CoA. (S)-3-Hydroxybutanoyl-CoA <=> Crotonoyl-CoA + H2O (R03026, EC 4.2.1.17). Catalysed by 3-hydroxyacyl-CoA dehydrogenase / enoyl-CoA hydratase / 3-hydroxybutyryl-CoA epimerase: fadJ; 3-hydroxyacyl-CoA dehydrogenase / enoyl-CoA hydratase / 3-hydroxybutyryl-CoA epimerase / enoyl-CoA isomerase: fadB.
* (S)-3-Hydroxybutanoyl-CoA <=> Acetoacetyl-CoA. (S)-3-Hydroxybutanoyl-CoA + NAD+ <=> Acetoacetyl-CoA + NADH + H+ (R01975, EC 1.1.1.35). Catalysed by 3-hydroxyacyl-CoA dehydrogenase / enoyl-CoA hydratase / 3-hydroxybutyryl-CoA epimerase: fadJ; 3-hydroxyacyl-CoA dehydrogenase / enoyl-CoA hydratase / 3-hydroxybutyryl-CoA epimerase / enoyl-CoA isomerase: fadB.
* Acetoacetyl-CoA <=> Acetyl-CoA. 2 Acetyl-CoA <=> CoA + Acetoacetyl-CoA (R00238, EC 2.3.1.16). Catalysed by acetyl-CoA acyltransferase: fadA, fadI.
* Acetaldehyde <=> Acetyl-CoA. Acetaldehyde + CoA + NAD+ <=> Acetyl-CoA + NADH + H+ (R00228, EC 1.2.1.10). Catalysed by acetaldehyde dehydrogenase / alcohol dehydrogenase: adhE (AB0856_002206).
* Oxaloacetate + Acetyl-CoA <=> Citrate. Citrate + CoA <=> Acetyl-CoA + H2O + Oxaloacetate (R00351, EC 2.3.3.5). Catalysed by 2-methylcitrate synthase: prpC (AB0856_001109).
* Isocitrate <=> Oxalosuccinate. Isocitrate + NADP+ <=> Oxalosuccinate + NADPH + H+ (R01899, EC 1.1.1.42). Catalysed by isocitrate dehydrogenase: icd.
* Oxalosuccinate <=> 2-Oxoglutarate. Oxalosuccinate <=> 2-Oxoglutarate + CO2 (R00268, EC 1.1.1.42). Catalysed by isocitrate dehydrogenase: icd.
* 2-Oxoglutarate <=> L-Glutamate. L-Glutamate + NADP+ + H2O <=> 2-Oxoglutarate + Ammonia + NADPH + H+ (R00248, EC 1.4.1.13, 1.4.1.4). Catalysed by glutamate dehydrogenase (NADP+): gdhA (AB0856_000110); glutamate synthase (NADPH) large chain: gltB (AB0856_000503); glutamate synthase (NADPH) small chain: AB0856_000502.
* 5-Oxopentanoate <=> Glutarate. 5-Oxopentanoate + NAD+ + H2O <=> Glutarate + NADH + H+ (R02401, EC 1.2.1.20). Catalysed by succinate-semialdehyde dehydrogenase / glutarate-semialdehyde dehydrogenase: AB0856_000938.
* (S)-2-Hydroxyglutarate <=> 2-Oxoglutarate. (S)-2-Hydroxyglutarate + Quinone <=> 2-Oxoglutarate + Hydroquinone (R12217, EC 1.1.5.13). Catalysed by (S)-2-hydroxyglutarate dehydrogenase: lhgO (AB0856_001800).
* L-Lysine <=> D-Lysine (R00460, EC 5.1.1.10). Catalysed by amino-acid racemase: alr (AB0856_000470).
* Hydroxypyruvate <=> D-Glycerate. D-Glycerate + NAD+ <=> Hydroxypyruvate + NADH + H+ (R01388, EC 1.1.1.81). Catalysed by glyoxylate/hydroxypyruvate reductase: ghrA (AB0856_001849).
* 2-Phospho-D-glycerate <=> Phosphoenolpyruvate. 2-Phospho-D-glycerate <=> Phosphoenolpyruvate + H2O (R00658, EC 4.2.1.11). Catalysed by enolase 1/2/3: eno (AB0856_003224).
* Acetate <=> Acetyl-CoA. ATP + Acetate + CoA <=> AMP + Diphosphate + Acetyl-CoA (R00235, EC 6.2.1.1). Catalysed by acetyl-CoA synthetase: acs (AB0856_000067).
* 10-Formyltetrahydrofolate <=> 5,10-Methenyltetrahydrofolate. 5,10-Methenyltetrahydrofolate + H2O <=> 10-Formyltetrahydrofolate + H+ (R01655, EC 3.5.4.9). Catalysed by methylenetetrahydrofolate dehydrogenase (NADP+) / methenyltetrahydrofolate cyclohydrolase: folD (AB0856_003290).
* 5,10-Methenyltetrahydrofolate <=> 5,10-Methylenetetrahydrofolate. 5,10-Methylenetetrahydrofolate + NADP+ <=> 5,10-Methenyltetrahydrofolate + NADPH (R01220, EC 1.5.1.5). Catalysed by methylenetetrahydrofolate dehydrogenase (NADP+) / methenyltetrahydrofolate cyclohydrolase: folD.
* 5,10-Methylenetetrahydrofolate <=> 5-Methyltetrahydrofolate. 5-Methyltetrahydrofolate + NAD+ <=> 5,10-Methylenetetrahydrofolate + NADH + H+ (R07168, EC 1.5.1.54). Catalysed by methylenetetrahydrofolate reductase (NADH): metF (AB0856_003855).
* Maleic acid <=> Fumarate (R01087, EC 5.2.1.1). Catalysed by maleate isomerase: AB0856_001794.
* (2R)-3-Sulfolactate <=> 3-Sulfopyruvate. (2R)-3-Sulfolactate + NAD+ <=> 3-Sulfopyruvate + NADH + H+ (R07136, EC 1.1.1.37). Catalysed by malate dehydrogenase: mdh.
* L-Aspartate <=> 4-Phospho-L-aspartate. ATP + L-Aspartate <=> ADP + 4-Phospho-L-aspartate (R00480, EC 2.7.2.4). Catalysed by aspartate kinase: lysC (AB0856_000790); bifunctional aspartokinase / homoserine dehydrogenase 1: thrA (AB0856_000663).
* 4-Phospho-L-aspartate <=> L-Aspartate 4-semialdehyde. L-Aspartate 4-semialdehyde + Orthophosphate + NADP+ <=> 4-Phospho-L-aspartate + NADPH + H+ (R02291, EC 1.2.1.11). Catalysed by aspartate-semialdehyde dehydrogenase: asd (AB0856_000005).
* 3,4-Dihydroxyphenylacetate <=> 2-Hydroxy-5-carboxymethylmuconate semialdehyde. 3,4-Dihydroxyphenylacetate + Oxygen <=> 2-Hydroxy-5-carboxymethylmuconate semialdehyde (R03303, EC 1.13.11.15). Catalysed by 3,4-dihydroxyphenylacetate 2,3-dioxygenase: hpaD (AB0856_000940).
